One subsystem of AGORA2 Enterococcus faecalis 599951, a genome-scale metabolic model of Enterococcus faecalis 599951, version 2.01: 11 reactions and 15 genes.

reaction | equation | compartment | EC | gene rule | PMID
N-Acetylglucosamine Kinase | N-acetyl-D-glucosamine + ATP => N-acetyl-D-glucosamine 6-phosphate(2-) + ADP + H+ | cytosol | 2.7.1.59 | - | -
N-Acetylglucosamine-6-Phosphate Deacetylase | N-acetyl-D-glucosamine 6-phosphate(2-) + H2O => Acetate + D-Glucosamine 6-phosphate | cytosol | 3.5.1.25 | WM3_RS13075 or WM3_RS07955 | -
Glucosamine-6-Phosphate Deaminase | D-Glucosamine 6-phosphate + H2O => D-Fructose 6-phosphate + Ammonium | cytosol | 3.5.99.6 | WM3_RS06310 or WM3_RS06385 | -
Glutamine-Fructose-6-Phosphate Transaminase | D-Fructose 6-phosphate + L-glutamine => D-Glucosamine 6-phosphate + L-glutamate | cytosol | 2.6.1.16 | 1169281.3.2488.peg | -
N-acetylmannosamine 6-phosphate epimerase | N-acetyl-D-mannosamine 6-phosphate(2-) <=> N-acetyl-D-glucosamine 6-phosphate(2-) | cytosol | 5.1.3.9 | WM3_RS08690 | -
UDP-N-Acetylglucosamine Diphosphorylase | N-Acetyl-D-glucosamine 1-phosphate + H+ + UTP => Diphosphate + UDP-N-acetyl-alpha-D-glucosamine(2-) | cytosol | 2.7.7.23 | 1169281.3.96_5_4.peg | -
UDP-N-acetylglucosamine 2-epimerase | UDP-N-acetyl-alpha-D-glucosamine(2-) <=> UDP-N-acetyl-D-mannosamine | cytosol | 5.1.3.14 | WM3_RS06685 | -
beta-1,4-N-acetylmannosaminyltransferase | UDP-N-acetyl-D-mannosamine + Undecaprenyl diphospho N-acetyl-glucosamine <=> N-Acetyl-beta-D-mannosaminyl-1,4-N-acetyl-D- glucosaminyldiphosphoundecaprenol + H+ + UDP | cytosol | 2.4.1.187 | WM3_RS12320 | -
UDP-N-acetyl-D-glucosamine 2-epimerase (Hydrolysis) | H2O + UDP-N-acetyl-alpha-D-glucosamine(2-) <=> N-acetyl-D-mannosamine + H+ + UDP | cytosol | 3.2.1.183, 5.1.3.14, 5.1.3.7 | WM3_RS06685 | -
UDP-N-Acetylglucosamine 4-Epimerase | UDP-N-acetyl-alpha-D-glucosamine(2-) <=> UDP-N-acetyl-D-galactosamine(2-) | cytosol | 5.1.3.7 | WM3_RS09340 or WM3_RS11830 or WM3_RS19940 or WM3_RS16670 | -
UDP-N-acetylglucosamine 1-carboxyvinyltransferase (EC 2.5.1.7) | Phosphoenolpyruvate + UDP-N-acetyl-alpha-D-glucosamine(2-) <=> phosphate + UDP-N-acetyl-3-O-(1-carboxyvinyl)-D-glucosamine | cytosol | 2.5.1.7 | WM3_RS12300 or WM3_RS18355 | -

Genes: WM3_RS13075, WM3_RS07955, WM3_RS08690, WM3_RS06310, WM3_RS06385, 1169281.3.2488.peg, WM3_RS12320, WM3_RS06685, WM3_RS09340, WM3_RS11830, WM3_RS19940, WM3_RS16670, WM3_RS12300, WM3_RS18355, 1169281.3.96_5_4.peg

Subsystem: Aminosugar metabolism